One subsystem of Klebsiella_oxytoca_Metacyc (JunGeng/Microbiota-D3), a genome-scale metabolic model of Klebsiella oxytoca: 3 reactions and 2 genes.

1. uroporphyrinogen-III C-methyltransferase;uroporphyrin-III (C2)-methyltransferase;S-adenosyl-L-methionine:uroporphyrinogen-III C-methyltransferase;uroporphyrinogen-III (C2)-methyltransferase
   S-Adenosyl-L-methionine + uroporphyrinogen-III => S-adenosyl-L-homocysteine + precorrin-1 + H+  (system)
   Genes: WP_004854905.1 or WP_047722992.1

2. uroporphyrinogen-III (C7)-methyltransferase;uroporphyrin-III (C7)-methyltransferase;precorrin-1 C-methyltransferase;S-adenosyl-L-methionine:precorrin-1 C-methyltransferase
   precorrin-1 + S-Adenosyl-L-methionine => S-adenosyl-L-homocysteine + precorrin-2  (system)
   Genes: WP_004854905.1 or WP_047722992.1

3. precorrin-2 dehydrogenase, EC 1.3.1.76
   precorrin-2 + NAD+ => NADH + 2 H+ + sirohydrochlorin  (system)
   Genes: WP_004854905.1 or WP_047722992.1

Genes: WP_004854905.1, WP_047722992.1

Subsystem: factor 430 biosynthesis